Model Exported from COBRA Toolbox (emilpaulitz/PCM): galactolipid synthesis, prokaryotic pathway
Organism: an organism or community that the file does not name
37 reactions and 4 genes.

1. monogalactosyldiacylglycerol synthase (MGDGS_h1), EC 2.4.1.46
   UDP-alpha-D-galactose [chloroplast] + [GL0201] DG(16:0/16:0) [chloroplastMembrane] + 0.446876 prot_standard [chloroplast] → Uridine diphosphate [chloroplast] + H+, proton [chloroplast] + [GL0501] MGDG(16:0/16:0) [chloroplastMembrane]

2. palmitoyl-(glycerolipid) 7-desaturase (FAD5_h1), EC 1.14.19.42
   O2, oxygen [chloroplast] + 2 H+, proton [chloroplast] + 2 Reduced ferredoxin [chloroplast] + [GL0501] MGDG(16:0/16:0) [chloroplastMembrane] + 58.6095 prot_G00715 [chloroplast] → 2 H2O, water [chloroplast] + 2 Oxidized ferredoxin [chloroplast] + [GL0501] MGDG(16:0/16:1(7Z)) [chloroplastMembrane]
   Genes: ATKyr_1_3G25050

3. palmitoyl-(glycerolipid) 7-desaturase (FAD5_h2), EC 1.14.19.42
   O2, oxygen [chloroplast] + 2 H+, proton [chloroplast] + 2 Reduced ferredoxin [chloroplast] + [GL0501] MGDG(16:0/16:1(7Z)) [chloroplastMembrane] + 58.6095 prot_G00715 [chloroplast] → 2 H2O, water [chloroplast] + 2 Oxidized ferredoxin [chloroplast] + [GL0501] MGDG(16:1(7Z)/16:1(7Z)) [chloroplastMembrane]
   Genes: ATKyr_1_3G25050

4. omega-6 fatty acid desaturase, chloroplastic (FAD6_h1), EC 1.14.19.23
   O2, oxygen [chloroplast] + 2 H+, proton [chloroplast] + 2 Reduced ferredoxin [chloroplast] + [GL0501] MGDG(16:1(7Z)/16:1(7Z)) [chloroplastMembrane] + 91.6688 prot_G01120 [chloroplast] → 2 H2O, water [chloroplast] + 2 Oxidized ferredoxin [chloroplast] + [GL0501] MGDG(16:1(7Z)/16:2(7Z,10Z)) [chloroplastMembrane]
   Genes: ATKyr_1_4G38270

5. omega-6 fatty acid desaturase, chloroplastic (FAD6_h2), EC 1.14.19.23
   O2, oxygen [chloroplast] + 2 H+, proton [chloroplast] + 2 Reduced ferredoxin [chloroplast] + [GL0501] MGDG(16:1(7Z)/16:2(7Z,10Z)) [chloroplastMembrane] + 91.6688 prot_G01120 [chloroplast] → 2 H2O, water [chloroplast] + 2 Oxidized ferredoxin [chloroplast] + [GL0501] MGDG(16:2(7Z,10Z)/16:2(7Z,10Z)) [chloroplastMembrane]
   Genes: ATKyr_1_4G38270

6. sn-2 acyl-lipid omega-3 desaturase, chloroplastic (FAD7_8_h1_EXP_1), EC 1.14.19.35
   O2, oxygen [chloroplast] + 2 H+, proton [chloroplast] + 2 Reduced ferredoxin [chloroplast] + [GL0501] MGDG(16:2(7Z,10Z)/16:2(7Z,10Z)) [chloroplastMembrane] + 70.4346 prot_G00665 [chloroplast] → 2 H2O, water [chloroplast] + 2 Oxidized ferredoxin [chloroplast] + [GL0501] MGDG(16:2(7Z,10Z)/16:3(7Z,10Z,13Z)) [chloroplastMembrane]
   Genes: ATKyr_1_3G20070

7. sn-2 acyl-lipid omega-3 desaturase, chloroplastic (FAD7_8_h1_EXP_2), EC 1.14.19.35
   O2, oxygen [chloroplast] + 2 H+, proton [chloroplast] + 2 Reduced ferredoxin [chloroplast] + [GL0501] MGDG(16:2(7Z,10Z)/16:2(7Z,10Z)) [chloroplastMembrane] + 69.0637 prot_G01348 [chloroplast] → 2 H2O, water [chloroplast] + 2 Oxidized ferredoxin [chloroplast] + [GL0501] MGDG(16:2(7Z,10Z)/16:3(7Z,10Z,13Z)) [chloroplastMembrane]
   Genes: ATKyr_1_5G14310

8. omega-6 fatty acid desaturase, chloroplastic (FAD6_h7), EC 1.14.19.23
   O2, oxygen [chloroplast] + 2 H+, proton [chloroplast] + 2 Reduced ferredoxin [chloroplast] + [GL0501] MGDG(16:0/16:1(7Z)) [chloroplastMembrane] + 91.6688 prot_G01120 [chloroplast] → 2 H2O, water [chloroplast] + 2 Oxidized ferredoxin [chloroplast] + [GL0501] MGDG(16:0/16:2(7Z,10Z)) [chloroplastMembrane]
   Genes: ATKyr_1_4G38270

9. sn-2 acyl-lipid omega-3 desaturase, chloroplastic (FAD7_8_h2_EXP_1), EC 1.14.19.35
   O2, oxygen [chloroplast] + 2 H+, proton [chloroplast] + 2 Reduced ferredoxin [chloroplast] + [GL0501] MGDG(16:0/16:2(7Z,10Z)) [chloroplastMembrane] + 70.4346 prot_G00665 [chloroplast] → 2 H2O, water [chloroplast] + 2 Oxidized ferredoxin [chloroplast] + [GL0501] MGDG(16:0/16:3(7Z,10Z,13Z)) [chloroplastMembrane]
   Genes: ATKyr_1_3G20070

10. sn-2 acyl-lipid omega-3 desaturase, chloroplastic (FAD7_8_h2_EXP_2), EC 1.14.19.35
   O2, oxygen [chloroplast] + 2 H+, proton [chloroplast] + 2 Reduced ferredoxin [chloroplast] + [GL0501] MGDG(16:0/16:2(7Z,10Z)) [chloroplastMembrane] + 69.0637 prot_G01348 [chloroplast] → 2 H2O, water [chloroplast] + 2 Oxidized ferredoxin [chloroplast] + [GL0501] MGDG(16:0/16:3(7Z,10Z,13Z)) [chloroplastMembrane]
   Genes: ATKyr_1_5G14310

11. palmitoyl-(glycerolipid) 7-desaturase (FAD5_h3), EC 1.14.19.42
   O2, oxygen [chloroplast] + 2 H+, proton [chloroplast] + 2 Reduced ferredoxin [chloroplast] + [GL0501] MGDG(18:1(9Z)/16:0), prokaryotic [chloroplastMembrane] + 58.6095 prot_G00715 [chloroplast] → 2 H2O, water [chloroplast] + 2 Oxidized ferredoxin [chloroplast] + [GL0501] MGDG(18:1(9Z)/16:1(7Z)), prokaryotic [chloroplastMembrane]
   Genes: ATKyr_1_3G25050

12. omega-6 fatty acid desaturase, chloroplastic (FAD6_h3), EC 1.14.19.23
   O2, oxygen [chloroplast] + 2 H+, proton [chloroplast] + 2 Reduced ferredoxin [chloroplast] + [GL0501] MGDG(18:1(9Z)/16:1(7Z)), prokaryotic [chloroplastMembrane] + 91.6688 prot_G01120 [chloroplast] → 2 H2O, water [chloroplast] + 2 Oxidized ferredoxin [chloroplast] + [GL0501] MGDG(18:2(9Z,12Z)/16:1(7Z)), prokaryotic [chloroplastMembrane]
   Genes: ATKyr_1_4G38270

13. omega-6 fatty acid desaturase, chloroplastic (FAD6_h5), EC 1.14.19.23
   O2, oxygen [chloroplast] + 2 H+, proton [chloroplast] + 2 Reduced ferredoxin [chloroplast] + [GL0501] MGDG(18:2(9Z,12Z)/16:1(7Z)), prokaryotic [chloroplastMembrane] + 91.6688 prot_G01120 [chloroplast] → 2 H2O, water [chloroplast] + 2 Oxidized ferredoxin [chloroplast] + [GL0501] MGDG(18:2(9Z,12Z)/16:2(7Z,10Z)), prokaryotic [chloroplastMembrane]
   Genes: ATKyr_1_4G38270

14. sn-2 acyl-lipid omega-3 desaturase, chloroplastic (FAD7_8_h3_EXP_1), EC 1.14.19.35
   O2, oxygen [chloroplast] + 2 H+, proton [chloroplast] + 2 Reduced ferredoxin [chloroplast] + [GL0501] MGDG(18:2(9Z,12Z)/16:2(7Z,10Z)), prokaryotic [chloroplastMembrane] + 70.4346 prot_G00665 [chloroplast] → 2 H2O, water [chloroplast] + 2 Oxidized ferredoxin [chloroplast] + [GL0501] MGDG(18:2(9Z,12Z)/16:3(7Z,10Z,13Z)), prokaryotic [chloroplastMembrane]
   Genes: ATKyr_1_3G20070

15. sn-2 acyl-lipid omega-3 desaturase, chloroplastic (FAD7_8_h5_EXP_1), EC 1.14.19.35
   O2, oxygen [chloroplast] + 2 H+, proton [chloroplast] + 2 Reduced ferredoxin [chloroplast] + [GL0501] MGDG(18:2(9Z,12Z)/16:3(7Z,10Z,13Z)), prokaryotic [chloroplastMembrane] + 70.4346 prot_G00665 [chloroplast] → 2 H2O, water [chloroplast] + 2 Oxidized ferredoxin [chloroplast] + [GL0501] MGDG(18:3(9Z,12Z,15Z)/16:3(7Z,10Z,13Z)), prokaryotic [chloroplastMembrane]
   Genes: ATKyr_1_3G20070

16. sn-2 acyl-lipid omega-3 desaturase, chloroplastic (FAD7_8_h5_EXP_2), EC 1.14.19.35
   O2, oxygen [chloroplast] + 2 H+, proton [chloroplast] + 2 Reduced ferredoxin [chloroplast] + [GL0501] MGDG(18:2(9Z,12Z)/16:3(7Z,10Z,13Z)), prokaryotic [chloroplastMembrane] + 69.0637 prot_G01348 [chloroplast] → 2 H2O, water [chloroplast] + 2 Oxidized ferredoxin [chloroplast] + [GL0501] MGDG(18:3(9Z,12Z,15Z)/16:3(7Z,10Z,13Z)), prokaryotic [chloroplastMembrane]
   Genes: ATKyr_1_5G14310

17. sn-2 acyl-lipid omega-3 desaturase, chloroplastic (FAD7_8_h3_EXP_2), EC 1.14.19.35
   O2, oxygen [chloroplast] + 2 H+, proton [chloroplast] + 2 Reduced ferredoxin [chloroplast] + [GL0501] MGDG(18:2(9Z,12Z)/16:2(7Z,10Z)), prokaryotic [chloroplastMembrane] + 69.0637 prot_G01348 [chloroplast] → 2 H2O, water [chloroplast] + 2 Oxidized ferredoxin [chloroplast] + [GL0501] MGDG(18:2(9Z,12Z)/16:3(7Z,10Z,13Z)), prokaryotic [chloroplastMembrane]
   Genes: ATKyr_1_5G14310

18. sn-2 acyl-lipid omega-3 desaturase, chloroplastic (FAD7_8_h4_EXP_1), EC 1.14.19.35
   O2, oxygen [chloroplast] + 2 H+, proton [chloroplast] + 2 Reduced ferredoxin [chloroplast] + [GL0501] MGDG(18:2(9Z,12Z)/16:2(7Z,10Z)), prokaryotic [chloroplastMembrane] + 70.4346 prot_G00665 [chloroplast] → 2 H2O, water [chloroplast] + 2 Oxidized ferredoxin [chloroplast] + [GL0501] MGDG(18:3(9Z,12Z,15Z)/16:2(7Z,10Z)), prokaryotic [chloroplastMembrane]
   Genes: ATKyr_1_3G20070

19. sn-2 acyl-lipid omega-3 desaturase, chloroplastic (FAD7_8_h6_EXP_1), EC 1.14.19.35
   O2, oxygen [chloroplast] + 2 H+, proton [chloroplast] + 2 Reduced ferredoxin [chloroplast] + [GL0501] MGDG(18:3(9Z,12Z,15Z)/16:2(7Z,10Z)), prokaryotic [chloroplastMembrane] + 70.4346 prot_G00665 [chloroplast] → 2 H2O, water [chloroplast] + 2 Oxidized ferredoxin [chloroplast] + [GL0501] MGDG(18:3(9Z,12Z,15Z)/16:3(7Z,10Z,13Z)), prokaryotic [chloroplastMembrane]
   Genes: ATKyr_1_3G20070

20. sn-2 acyl-lipid omega-3 desaturase, chloroplastic (FAD7_8_h6_EXP_2), EC 1.14.19.35
   O2, oxygen [chloroplast] + 2 H+, proton [chloroplast] + 2 Reduced ferredoxin [chloroplast] + [GL0501] MGDG(18:3(9Z,12Z,15Z)/16:2(7Z,10Z)), prokaryotic [chloroplastMembrane] + 69.0637 prot_G01348 [chloroplast] → 2 H2O, water [chloroplast] + 2 Oxidized ferredoxin [chloroplast] + [GL0501] MGDG(18:3(9Z,12Z,15Z)/16:3(7Z,10Z,13Z)), prokaryotic [chloroplastMembrane]
   Genes: ATKyr_1_5G14310

21. sn-2 acyl-lipid omega-3 desaturase, chloroplastic (FAD7_8_h4_EXP_2), EC 1.14.19.35
   O2, oxygen [chloroplast] + 2 H+, proton [chloroplast] + 2 Reduced ferredoxin [chloroplast] + [GL0501] MGDG(18:2(9Z,12Z)/16:2(7Z,10Z)), prokaryotic [chloroplastMembrane] + 69.0637 prot_G01348 [chloroplast] → 2 H2O, water [chloroplast] + 2 Oxidized ferredoxin [chloroplast] + [GL0501] MGDG(18:3(9Z,12Z,15Z)/16:2(7Z,10Z)), prokaryotic [chloroplastMembrane]
   Genes: ATKyr_1_5G14310

22. omega-6 fatty acid desaturase, chloroplastic (FAD6_h4), EC 1.14.19.23
   O2, oxygen [chloroplast] + 2 H+, proton [chloroplast] + 2 Reduced ferredoxin [chloroplast] + [GL0501] MGDG(18:1(9Z)/16:1(7Z)), prokaryotic [chloroplastMembrane] + 91.6688 prot_G01120 [chloroplast] → 2 H2O, water [chloroplast] + 2 Oxidized ferredoxin [chloroplast] + [GL0501] MGDG(18:1(9Z)/16:2(7Z,10Z)), prokaryotic [chloroplastMembrane]
   Genes: ATKyr_1_4G38270

23. omega-6 fatty acid desaturase, chloroplastic (FAD6_h6), EC 1.14.19.23
   O2, oxygen [chloroplast] + 2 H+, proton [chloroplast] + 2 Reduced ferredoxin [chloroplast] + [GL0501] MGDG(18:1(9Z)/16:2(7Z,10Z)), prokaryotic [chloroplastMembrane] + 91.6688 prot_G01120 [chloroplast] → 2 H2O, water [chloroplast] + 2 Oxidized ferredoxin [chloroplast] + [GL0501] MGDG(18:2(9Z,12Z)/16:2(7Z,10Z)), prokaryotic [chloroplastMembrane]
   Genes: ATKyr_1_4G38270

24. omega-6 fatty acid desaturase, chloroplastic (FAD6_h10), EC 1.14.19.23
   O2, oxygen [chloroplast] + 2 H+, proton [chloroplast] + 2 Reduced ferredoxin [chloroplast] + [GL0501] DGDG(18:1(9Z)/16:0), prokaryotic [chloroplastMembrane] + 91.6688 prot_G01120 [chloroplast] → 2 H2O, water [chloroplast] + 2 Oxidized ferredoxin [chloroplast] + [GL0501] DGDG(18:2(9Z,12Z)/16:0), prokaryotic [chloroplastMembrane]
   Genes: ATKyr_1_4G38270

25. sn-2 acyl-lipid omega-3 desaturase, chloroplastic (FAD7_8_h8_EXP_1), EC 1.14.19.35
   O2, oxygen [chloroplast] + 2 H+, proton [chloroplast] + 2 Reduced ferredoxin [chloroplast] + [GL0501] DGDG(18:2(9Z,12Z)/16:0), prokaryotic [chloroplastMembrane] + 70.4346 prot_G00665 [chloroplast] → 2 H2O, water [chloroplast] + 2 Oxidized ferredoxin [chloroplast] + [GL0501] DGDG(18:3(9Z,12Z,15Z)/16:0), prokaryotic [chloroplastMembrane]
   Genes: ATKyr_1_3G20070

26. sn-2 acyl-lipid omega-3 desaturase, chloroplastic (FAD7_8_h8_EXP_2), EC 1.14.19.35
   O2, oxygen [chloroplast] + 2 H+, proton [chloroplast] + 2 Reduced ferredoxin [chloroplast] + [GL0501] DGDG(18:2(9Z,12Z)/16:0), prokaryotic [chloroplastMembrane] + 69.0637 prot_G01348 [chloroplast] → 2 H2O, water [chloroplast] + 2 Oxidized ferredoxin [chloroplast] + [GL0501] DGDG(18:3(9Z,12Z,15Z)/16:0), prokaryotic [chloroplastMembrane]
   Genes: ATKyr_1_5G14310

27. omega-6 fatty acid desaturase, chloroplastic (FAD6_h11), EC 1.14.19.23
   O2, oxygen [chloroplast] + 2 H+, proton [chloroplast] + 2 Reduced ferredoxin [chloroplast] + [GL0501] DGDG(18:1(9Z)/16:2(7Z,10Z)), prokaryotic [chloroplastMembrane] + 91.6688 prot_G01120 [chloroplast] → 2 H2O, water [chloroplast] + 2 Oxidized ferredoxin [chloroplast] + [GL0501] DGDG(18:2(9Z,12Z)/16:2(7Z,10Z)), prokaryotic [chloroplastMembrane]
   Genes: ATKyr_1_4G38270

28. sn-2 acyl-lipid omega-3 desaturase, chloroplastic (FAD7_8_h9_EXP_1), EC 1.14.19.35
   O2, oxygen [chloroplast] + 2 H+, proton [chloroplast] + 2 Reduced ferredoxin [chloroplast] + [GL0501] DGDG(18:2(9Z,12Z)/16:2(7Z,10Z)), prokaryotic [chloroplastMembrane] + 70.4346 prot_G00665 [chloroplast] → 2 H2O, water [chloroplast] + 2 Oxidized ferredoxin [chloroplast] + [GL0501] DGDG(18:3(9Z,12Z,15Z)/16:2(7Z,10Z)), prokaryotic [chloroplastMembrane]
   Genes: ATKyr_1_3G20070

29. sn-2 acyl-lipid omega-3 desaturase, chloroplastic (FAD7_8_h9_EXP_2), EC 1.14.19.35
   O2, oxygen [chloroplast] + 2 H+, proton [chloroplast] + 2 Reduced ferredoxin [chloroplast] + [GL0501] DGDG(18:2(9Z,12Z)/16:2(7Z,10Z)), prokaryotic [chloroplastMembrane] + 69.0637 prot_G01348 [chloroplast] → 2 H2O, water [chloroplast] + 2 Oxidized ferredoxin [chloroplast] + [GL0501] DGDG(18:3(9Z,12Z,15Z)/16:2(7Z,10Z)), prokaryotic [chloroplastMembrane]
   Genes: ATKyr_1_5G14310

30. omega-6 fatty acid desaturase, chloroplastic (FAD6_h8), EC 1.14.19.23
   O2, oxygen [chloroplast] + 2 H+, proton [chloroplast] + 2 Reduced ferredoxin [chloroplast] + [GL0501] DGDG(16:1(7Z)/16:1(7Z)) [chloroplastMembrane] + 91.6688 prot_G01120 [chloroplast] → 2 H2O, water [chloroplast] + 2 Oxidized ferredoxin [chloroplast] + [GL0501] DGDG(16:1(7Z)_16:2(7Z,10Z)) [chloroplastMembrane]
   Genes: ATKyr_1_4G38270

31. omega-6 fatty acid desaturase, chloroplastic (FAD6_h9), EC 1.14.19.23
   O2, oxygen [chloroplast] + 2 H+, proton [chloroplast] + 2 Reduced ferredoxin [chloroplast] + [GL0501] DGDG(16:1(7Z)_16:2(7Z,10Z)) [chloroplastMembrane] + 91.6688 prot_G01120 [chloroplast] → 2 H2O, water [chloroplast] + 2 Oxidized ferredoxin [chloroplast] + [GL0501] DGDG(16:2(7Z,10Z)/16:2(7Z,10Z)) [chloroplastMembrane]
   Genes: ATKyr_1_4G38270

32. sn-2 acyl-lipid omega-3 desaturase, chloroplastic (FAD7_8_h7_EXP_1), EC 1.14.19.35
   O2, oxygen [chloroplast] + 2 H+, proton [chloroplast] + 2 Reduced ferredoxin [chloroplast] + [GL0501] DGDG(16:2(7Z,10Z)/16:2(7Z,10Z)) [chloroplastMembrane] + 70.4346 prot_G00665 [chloroplast] → 2 H2O, water [chloroplast] + 2 Oxidized ferredoxin [chloroplast] + [GL0501] DGDG(16:2(7Z,10Z)/16:3(7Z,10Z,13Z)) [chloroplastMembrane]
   Genes: ATKyr_1_3G20070

33. sn-2 acyl-lipid omega-3 desaturase, chloroplastic (FAD7_8_h7_EXP_2), EC 1.14.19.35
   O2, oxygen [chloroplast] + 2 H+, proton [chloroplast] + 2 Reduced ferredoxin [chloroplast] + [GL0501] DGDG(16:2(7Z,10Z)/16:2(7Z,10Z)) [chloroplastMembrane] + 69.0637 prot_G01348 [chloroplast] → 2 H2O, water [chloroplast] + 2 Oxidized ferredoxin [chloroplast] + [GL0501] DGDG(16:2(7Z,10Z)/16:3(7Z,10Z,13Z)) [chloroplastMembrane]
   Genes: ATKyr_1_5G14310

34. sn-2 acyl-lipid omega-3 desaturase, chloroplastic (FAD7_8_h10_EXP_1), EC 1.14.19.35
   O2, oxygen [chloroplast] + 2 H+, proton [chloroplast] + 2 Reduced ferredoxin [chloroplast] + [GL0501] DGDG(18:2(9Z,12Z)/16:3(7Z,10Z,13Z)), prokaryotic [chloroplastMembrane] + 70.4346 prot_G00665 [chloroplast] → 2 H2O, water [chloroplast] + 2 Oxidized ferredoxin [chloroplast] + [GL0501] DGDG(18:3(9Z,12Z,15Z)/16:3(7Z,10Z,13Z)), prokaryotic [chloroplastMembrane]
   Genes: ATKyr_1_3G20070

35. sn-2 acyl-lipid omega-3 desaturase, chloroplastic (FAD7_8_h10_EXP_2), EC 1.14.19.35
   O2, oxygen [chloroplast] + 2 H+, proton [chloroplast] + 2 Reduced ferredoxin [chloroplast] + [GL0501] DGDG(18:2(9Z,12Z)/16:3(7Z,10Z,13Z)), prokaryotic [chloroplastMembrane] + 69.0637 prot_G01348 [chloroplast] → 2 H2O, water [chloroplast] + 2 Oxidized ferredoxin [chloroplast] + [GL0501] DGDG(18:3(9Z,12Z,15Z)/16:3(7Z,10Z,13Z)), prokaryotic [chloroplastMembrane]
   Genes: ATKyr_1_5G14310

36. digalactosyldiacylglycerol synthase (DGDGS_h1), EC 2.4.1.241
   UDP-alpha-D-galactose [chloroplast] + [GL0501] MGDG(16:0/16:0) [chloroplastMembrane] + 0.446876 prot_standard [chloroplast] → Uridine diphosphate [chloroplast] + H+, proton [chloroplast] + [GL0501] DGDG(16:0/16:0) [chloroplastMembrane]

37. monogalactosyldiacylglycerol synthase (MGDGS_h2), EC 2.4.1.46
   UDP-alpha-D-galactose [chloroplast] + [GL0201] DG(18:1(9Z)/16:0), prokaryotic [chloroplastMembrane] + 0.446876 prot_standard [chloroplast] → Uridine diphosphate [chloroplast] + H+, proton [chloroplast] + [GL0501] MGDG(18:1(9Z)/16:0), prokaryotic [chloroplastMembrane]